Lactobacillus hilgardii DSM 20176 = ATCC 8290 (Tjmoutinho/Lactobacillus): Transport
Organism: Lentilactobacillus hilgardii DSM 20176 = ATCC 8290
97 reactions and 93 genes.
The model file names no subsystems; reactions are grouped by the subsystem or pathway that their identifiers have in BiGG, VMH, KEGG or MetaCyc, so a group may be only a fragment of its pathway.

- 2 H+ [cytosol] + H2 [cytosol] + Ubiquinone-8 [cytosol] -> 2 H+ [extracellular] + Ubiquinol-8 [cytosol]. hydrogenase (ubiquinone-8: 2 protons) (EC 1.18.99.1), encoded by 1423757_._3_._peg_._1864.
- H2O [cytosol] + ATP [cytosol] + L-methionine R-oxide [extracellular] -> ADP [cytosol] + Phosphate [cytosol] + H+ [cytosol] + L-methionine R-oxide [cytosol]. L-methionine R-oxide transport via ABC system, encoded by (1423757_._3_._peg_._1278 or 1423757_._3_._peg_._869) and (1423757_._3_._peg_._1279 or 1423757_._3_._peg_._868).
- H2O [cytosol] + ATP [cytosol] + Pb [cytosol] -> ADP [cytosol] + Phosphate [cytosol] + H+ [cytosol] + Pb [extracellular]. Lead (Pb+2) ABC transporter, encoded by 1423757_._3_._peg_._2070 or 1423757_._3_._peg_._2561 or 1423757_._3_._peg_._2563 or 1423757_._3_._peg_._724.
- Glycine [extracellular] + H+ [extracellular] <-> Glycine [cytosol] + H+ [cytosol]. glycine transport in/out via proton symport (EC 2.A.3.1.-), encoded by 1423757_._3_._peg_._1609 or 1423757_._3_._peg_._2201 or 1423757_._3_._peg_._675 or 1423757_._3_._peg_._792.
- H2O [cytosol] + ATP [cytosol] + L-alanylglycine [extracellular] -> ADP [cytosol] + Phosphate [cytosol] + H+ [cytosol] + L-alanylglycine [cytosol]. oligopeptide-transporting ATPase (EC 3.6.3.23, 3.A.1.5.-), encoded by (1423757_._3_._peg_._181 or 1423757_._3_._peg_._575) or (1423757_._3_._peg_._183 or 1423757_._3_._peg_._578) or (1423757_._3_._peg_._182 or 1423757_._3_._peg_._574) or (1423757_._3_._peg_._1241 or 1423757_._3_._peg_._1644 or 1423757_._3_._peg_._1727 or 1423757_._3_._peg_._185 or 1423757_._3_._peg_._186 or 1423757_._3_._peg_._1889 or 1423757_._3_._peg_._2409 or 1423757_._3_._peg_._262 or 1423757_._3_._peg_._292 or 1423757_._3_._peg_._579).
- H2O [cytosol] + ATP [cytosol] + ala-L-Thr-L [extracellular] -> ADP [cytosol] + Phosphate [cytosol] + H+ [cytosol] + ala-L-Thr-L [cytosol]. Dipeptide transport via ABC system (ala-thr) (EC 3.A.1.5.-), encoded by (1423757_._3_._peg_._181 or 1423757_._3_._peg_._575) or (1423757_._3_._peg_._183 or 1423757_._3_._peg_._578) or (1423757_._3_._peg_._182 or 1423757_._3_._peg_._574) or (1423757_._3_._peg_._1241 or 1423757_._3_._peg_._1644 or 1423757_._3_._peg_._1727 or 1423757_._3_._peg_._185 or 1423757_._3_._peg_._186 or 1423757_._3_._peg_._1889 or 1423757_._3_._peg_._2409 or 1423757_._3_._peg_._262 or 1423757_._3_._peg_._292 or 1423757_._3_._peg_._579).
- H2O [cytosol] + ATP [cytosol] + ala-L-glu-L [extracellular] -> ADP [cytosol] + Phosphate [cytosol] + H+ [cytosol] + ala-L-glu-L [cytosol]. Dipeptide transport via ABC system (ala-glu) (EC 3.A.1.5.-), encoded by (1423757_._3_._peg_._181 or 1423757_._3_._peg_._575) or (1423757_._3_._peg_._183 or 1423757_._3_._peg_._578) or (1423757_._3_._peg_._182 or 1423757_._3_._peg_._574) or (1423757_._3_._peg_._1241 or 1423757_._3_._peg_._1644 or 1423757_._3_._peg_._1727 or 1423757_._3_._peg_._185 or 1423757_._3_._peg_._186 or 1423757_._3_._peg_._1889 or 1423757_._3_._peg_._2409 or 1423757_._3_._peg_._262 or 1423757_._3_._peg_._292 or 1423757_._3_._peg_._579).
- Phosphoenolpyruvate [cytosol] + Salicin [extracellular] <-> Pyruvate [cytosol] + Salicin-6P [cytosol]. salicin transport via PEP:Pyr PTS, encoded by 1423757_._3_._peg_._5.
- Phosphoenolpyruvate [cytosol] + GLUM [extracellular] <-> Pyruvate [cytosol] + D-Glucosamine phosphate [cytosol]. D-glucosamine transport via PEP:Pyr PTS, encoded by 1423757_._3_._peg_._5.
- Phosphoenolpyruvate [cytosol] + D-Fructose [extracellular] <-> Pyruvate [cytosol] + D-fructose-1-phosphate [cytosol]. D-fructose transport via PEP:Pyr PTS, encoded by 1423757_._3_._peg_._5.
- Phosphoenolpyruvate [cytosol] + D-Mannitol [extracellular] <-> Pyruvate [cytosol] + D-mannitol-1-phosphate [cytosol]. mannitol transport via PEP:Pyr PTS, encoded by 1423757_._3_._peg_._5.
- Phosphoenolpyruvate [cytosol] + Maltose [extracellular] <-> Pyruvate [cytosol] + maltose-6-phosphate [cytosol]. maltose transport via PEP:Pyr PTS, encoded by 1423757_._3_._peg_._5.
- Phosphoenolpyruvate [cytosol] + Sucrose [extracellular] <-> Pyruvate [cytosol] + 6-Phosphosucrose [cytosol]. sucrose transport via PEP:Pyr PTS, encoded by 1423757_._3_._peg_._5 and 1423757_._3_._peg_._930 and 1423757_._3_._peg_._930.
- Phosphoenolpyruvate [cytosol] + Dulcose [extracellular] <-> Pyruvate [cytosol] + Galactitol 1-phosphate [cytosol]. Galactitol transport via PEP:Pyr PTS, encoded by 1423757_._3_._peg_._5.
- Phosphoenolpyruvate [cytosol] + N-Acetyl-D-glucosamine [extracellular] <-> Pyruvate [cytosol] + N-Acetyl-D-glucosamine 6-phosphate [cytosol]. N-Acetyl-D-glucosamine transport via PEP:Pyr PTS, encoded by 1423757_._3_._peg_._5.
- Phosphoenolpyruvate [cytosol] + Ursin [extracellular] <-> Pyruvate [cytosol] + Arbutin-6P [cytosol]. arbutin transport via PEP:Pyr PTS, encoded by 1423757_._3_._peg_._5.
- Phosphoenolpyruvate [cytosol] + Sorbitol [extracellular] <-> Pyruvate [cytosol] + Sorbitol 6-phosphate [cytosol]. D-sorbitol transport via PEP:Pyr PTS, encoded by 1423757_._3_._peg_._5.
- Phosphoenolpyruvate [cytosol] + D-Mannose [extracellular] <-> Pyruvate [cytosol] + D-mannose-6-phosphate [cytosol]. D-mannose transport via PEP:Pyr PTS, encoded by 1423757_._3_._peg_._510 or ((1423757_._3_._peg_._512 or 1423757_._3_._peg_._513) and (1423757_._3_._peg_._512 or 1423757_._3_._peg_._513) and 1423757_._3_._peg_._5).
- D-Glucose [extracellular] + Phosphoenolpyruvate [cytosol] <-> Pyruvate [cytosol] + D-glucose-6-phosphate [cytosol]. D-glucose transport via PEP:Pyr PTS, encoded by 1423757_._3_._peg_._5.
- Phosphoenolpyruvate [cytosol] + TRHL [extracellular] <-> Pyruvate [cytosol] + Trehalose 6-phosphate [cytosol]. trehalose transport via PEP:Pyr PTS, encoded by 1423757_._3_._peg_._5.
- H2O [cytosol] + ATP [cytosol] + Cd2+ [cytosol] -> ADP [cytosol] + Phosphate [cytosol] + H+ [cytosol] + Cd2+ [extracellular]. Cadmium-translocating P-type ATPase (EC 3.6.3.3, 3.6.3.46, 3.A.3.-.-), encoded by 1423757_._3_._peg_._2070 or 1423757_._3_._peg_._2561 or 1423757_._3_._peg_._2563 or 1423757_._3_._peg_._724.
- H2O [cytosol] + ATP [cytosol] + Glycerol-3-phosphate [extracellular] -> ADP [cytosol] + Phosphate [cytosol] + H+ [cytosol] + Glycerol-3-phosphate [cytosol]. ATP phosphohydrolase (glycerol-3-phosphate-importing) (EC 3.6.3.20, 7.6.2.j), encoded by 1423757_._3_._peg_._2257 or 1423757_._3_._peg_._2255 or 1423757_._3_._peg_._2256.
- H2O [cytosol] -> H2O [extracellular]. H2Ot5, no gene assigned.
- L-Glutamate [extracellular] + Na+ [extracellular] <-> L-Glutamate [cytosol] + Na+ [cytosol]. Na+/glutamate symport, encoded by 1423757_._3_._peg_._370.
- H+ [extracellular] + L-Arabinose [extracellular] <-> H+ [cytosol] + L-Arabinose [cytosol]. L-arabinose transport via proton symport, encoded by 1423757_._3_._peg_._2220 or 1423757_._3_._peg_._2221 or 1423757_._3_._peg_._2222.
- H2O [cytosol] + ATP [cytosol] + Cys-Gly [extracellular] -> ADP [cytosol] + Phosphate [cytosol] + H+ [cytosol] + Cys-Gly [cytosol]. oligopeptide-transporting ATPase (EC 3.6.3.23, 3.A.1.5.-), encoded by (1423757_._3_._peg_._181 or 1423757_._3_._peg_._575) or (1423757_._3_._peg_._183 or 1423757_._3_._peg_._578) or (1423757_._3_._peg_._182 or 1423757_._3_._peg_._574) or (1423757_._3_._peg_._1241 or 1423757_._3_._peg_._1644 or 1423757_._3_._peg_._1727 or 1423757_._3_._peg_._185 or 1423757_._3_._peg_._186 or 1423757_._3_._peg_._1889 or 1423757_._3_._peg_._2409 or 1423757_._3_._peg_._262 or 1423757_._3_._peg_._292 or 1423757_._3_._peg_._579).
- H+ [extracellular] + GLCN [extracellular] <-> H+ [cytosol] + GLCN [cytosol]. D-gluconate transport via proton symport, reversible, encoded by 1423757_._3_._peg_._30.
- NH3 [extracellular] <-> NH3 [cytosol]. Ammonia transport via diffusion, encoded by 1423757_._3_._peg_._1624.
- L-Arginine [extracellular] + Ornithine [cytosol] <-> L-Arginine [cytosol] + Ornithine [extracellular]. arginine/ornithine antiporter, encoded by 1423757_._3_._peg_._1348 or 1423757_._3_._peg_._627 or 1423757_._3_._peg_._714 or 1423757_._3_._peg_._715.
- H2O [cytosol] + ATP [cytosol] + Fe2+ [extracellular] -> ADP [cytosol] + Phosphate [cytosol] + H+ [cytosol] + Fe2+ [cytosol]. iron (II) transport via ABC system, encoded by 1423757_._3_._peg_._280.
- H2O [cytosol] + ATP [cytosol] + Gly-Met [extracellular] -> ADP [cytosol] + Phosphate [cytosol] + H+ [cytosol] + Gly-Met [cytosol]. oligopeptide-transporting ATPase (EC 3.6.3.23, 3.A.1.5.-), encoded by (1423757_._3_._peg_._181 or 1423757_._3_._peg_._575) or (1423757_._3_._peg_._183 or 1423757_._3_._peg_._578) or (1423757_._3_._peg_._182 or 1423757_._3_._peg_._574) or (1423757_._3_._peg_._1241 or 1423757_._3_._peg_._1644 or 1423757_._3_._peg_._1727 or 1423757_._3_._peg_._185 or 1423757_._3_._peg_._186 or 1423757_._3_._peg_._1889 or 1423757_._3_._peg_._2409 or 1423757_._3_._peg_._262 or 1423757_._3_._peg_._292 or 1423757_._3_._peg_._579).
- H2O [cytosol] + ATP [cytosol] + Phosphate [extracellular] <-> ADP [cytosol] + 2 Phosphate [cytosol] + H+ [cytosol]. phosphate-transporting ATPase (EC 3.6.3.27, 3.A.1.7.-, 7.3.2.1), encoded by (1423757_._3_._peg_._1116 or 1423757_._3_._peg_._1117 or 1423757_._3_._peg_._1163 or 1423757_._3_._peg_._1164) and (1423757_._3_._peg_._1118 or 1423757_._3_._peg_._1165) and (1423757_._3_._peg_._1119 or 1423757_._3_._peg_._1166) and (1423757_._3_._peg_._1120 or 1423757_._3_._peg_._1167 or 1423757_._3_._peg_._1651).
- H2O [cytosol] + ATP [cytosol] + L-Methionine [extracellular] -> ADP [cytosol] + Phosphate [cytosol] + L-Methionine [cytosol] + H+ [cytosol]. nonpolar-amino-acid-transporting ATPase (EC 3.6.3.22), encoded by (1423757_._3_._peg_._1278 or 1423757_._3_._peg_._869) and (1423757_._3_._peg_._1279 or 1423757_._3_._peg_._868).
- 0.5 O2 [cytosol] + 2.5 H+ [cytosol] + Ubiquinol-8 [cytosol] -> H2O [cytosol] + 2.5 H+ [extracellular] + Ubiquinone-8 [cytosol]. cytochrome oxidase bo3 (ubiquinol-8: 2.5 protons), encoded by 1423757_._3_._peg_._1864 and 1423757_._3_._peg_._1865.
- H2O [cytosol] + ATP [cytosol] + Zn2+ [extracellular] -> ADP [cytosol] + Phosphate [cytosol] + Zn2+ [cytosol] + H+ [cytosol]. zinc transport via ABC system (EC 3.A.1.15.-, 7.2.2.s), encoded by 1423757_._3_._peg_._416.
- H2O [cytosol] + ATP [cytosol] + ala-L-asp-L [extracellular] -> ADP [cytosol] + Phosphate [cytosol] + H+ [cytosol] + ala-L-asp-L [cytosol]. oligopeptide-transporting ATPase (EC 3.6.3.23, 3.A.1.5.-), encoded by (1423757_._3_._peg_._181 or 1423757_._3_._peg_._575) or (1423757_._3_._peg_._183 or 1423757_._3_._peg_._578) or (1423757_._3_._peg_._182 or 1423757_._3_._peg_._574) or (1423757_._3_._peg_._1241 or 1423757_._3_._peg_._1644 or 1423757_._3_._peg_._1727 or 1423757_._3_._peg_._185 or 1423757_._3_._peg_._186 or 1423757_._3_._peg_._1889 or 1423757_._3_._peg_._2409 or 1423757_._3_._peg_._262 or 1423757_._3_._peg_._292 or 1423757_._3_._peg_._579).
- H2O [cytosol] + ATP [cytosol] + Gly-Phe [extracellular] -> ADP [cytosol] + Phosphate [cytosol] + H+ [cytosol] + Gly-Phe [cytosol]. Gly-Phe ABC transporters (EC 3.A.1.5.-), encoded by (1423757_._3_._peg_._181 or 1423757_._3_._peg_._575) or (1423757_._3_._peg_._183 or 1423757_._3_._peg_._578) or (1423757_._3_._peg_._182 or 1423757_._3_._peg_._574) or (1423757_._3_._peg_._1241 or 1423757_._3_._peg_._1644 or 1423757_._3_._peg_._1727 or 1423757_._3_._peg_._185 or 1423757_._3_._peg_._186 or 1423757_._3_._peg_._1889 or 1423757_._3_._peg_._2409 or 1423757_._3_._peg_._262 or 1423757_._3_._peg_._292 or 1423757_._3_._peg_._579).
- H+ [extracellular] + D-Serine [extracellular] <-> H+ [cytosol] + D-Serine [cytosol]. D-serine transport via proton symport (EC 2.A.3.1.-), encoded by 1423757_._3_._peg_._1609 or 1423757_._3_._peg_._2201 or 1423757_._3_._peg_._675 or 1423757_._3_._peg_._792.
- L-Serine [extracellular] + H+ [extracellular] <-> L-Serine [cytosol] + H+ [cytosol]. SERt2 (EC 2.A.42.-.-), encoded by 1423757_._3_._peg_._1609 or 1423757_._3_._peg_._2201 or 1423757_._3_._peg_._675 or 1423757_._3_._peg_._792.
- H+ [extracellular] + Xylose [extracellular] <-> H+ [cytosol] + Xylose [cytosol]. D-xylose transport in via proton symport, encoded by (1423757_._3_._peg_._2220 or 1423757_._3_._peg_._2221 or 1423757_._3_._peg_._2222) or (1423757_._3_._peg_._1451 or 1423757_._3_._peg_._214) or (1423757_._3_._peg_._1288 or 1423757_._3_._peg_._313).
- H2O [cytosol] + ATP [cytosol] + D-Methionine [extracellular] -> ADP [cytosol] + Phosphate [cytosol] + H+ [cytosol] + D-Methionine [cytosol]. D-methionine transport via ABC system (EC 7.4.2.j), encoded by (1423757_._3_._peg_._1278 or 1423757_._3_._peg_._869) and (1423757_._3_._peg_._1279 or 1423757_._3_._peg_._868).
- H2O [cytosol] + ATP [cytosol] + Butyro-betaine [extracellular] -> ADP [cytosol] + Phosphate [cytosol] + H+ [cytosol] + Butyro-betaine [cytosol]. Butyro-betaine ABC transport, encoded by (1423757_._3_._peg_._2363 or 1423757_._3_._peg_._51) and (1423757_._3_._peg_._2363 or 1423757_._3_._peg_._52) and 1423757_._3_._peg_._53.
- H2O [cytosol] + ATP [cytosol] + Gly-Cys [extracellular] -> ADP [cytosol] + Phosphate [cytosol] + H+ [cytosol] + Gly-Cys [cytosol]. Gly-Cys ABC transporters (EC 3.A.1.5.-), encoded by (1423757_._3_._peg_._181 or 1423757_._3_._peg_._575) or (1423757_._3_._peg_._183 or 1423757_._3_._peg_._578) or (1423757_._3_._peg_._182 or 1423757_._3_._peg_._574) or (1423757_._3_._peg_._1241 or 1423757_._3_._peg_._1644 or 1423757_._3_._peg_._1727 or 1423757_._3_._peg_._185 or 1423757_._3_._peg_._186 or 1423757_._3_._peg_._1889 or 1423757_._3_._peg_._2409 or 1423757_._3_._peg_._262 or 1423757_._3_._peg_._292 or 1423757_._3_._peg_._579).
- H+ [extracellular] + XAN [extracellular] <-> H+ [cytosol] + XAN [cytosol]. Xanthine ion-coupled transport (EC 2.A.40.-.-), encoded by 1423757_._3_._peg_._1358 or 1423757_._3_._peg_._605.
- H2O [cytosol] + ATP [cytosol] + Gly-Gln [extracellular] -> ADP [cytosol] + Phosphate [cytosol] + H+ [cytosol] + Gly-Gln [cytosol]. oligopeptide-transporting ATPase (EC 3.6.3.23, 3.A.1.5.-), encoded by (1423757_._3_._peg_._181 or 1423757_._3_._peg_._575) or (1423757_._3_._peg_._183 or 1423757_._3_._peg_._578) or (1423757_._3_._peg_._182 or 1423757_._3_._peg_._574) or (1423757_._3_._peg_._1241 or 1423757_._3_._peg_._1644 or 1423757_._3_._peg_._1727 or 1423757_._3_._peg_._185 or 1423757_._3_._peg_._186 or 1423757_._3_._peg_._1889 or 1423757_._3_._peg_._2409 or 1423757_._3_._peg_._262 or 1423757_._3_._peg_._292 or 1423757_._3_._peg_._579).
- H+ [extracellular] + Allantoin [extracellular] <-> H+ [cytosol] + Allantoin [cytosol]. allantoin transport in via proton symport, encoded by 1423757_._3_._peg_._1850 or 1423757_._3_._peg_._2270.
- H+ [extracellular] + Riboflavin [extracellular] <-> H+ [cytosol] + Riboflavin [cytosol]. riboflavin transport in via proton symport, encoded by 1423757_._3_._peg_._437.
- H+ [extracellular] + D-Alanine [extracellular] <-> H+ [cytosol] + D-Alanine [cytosol]. D-alanine transport via proton symport (EC 2.A.3.1.-), encoded by (1423757_._3_._peg_._1609 or 1423757_._3_._peg_._2201 or 1423757_._3_._peg_._675 or 1423757_._3_._peg_._792) or (1423757_._3_._peg_._1609 or 1423757_._3_._peg_._2201 or 1423757_._3_._peg_._675 or 1423757_._3_._peg_._792).
- H+ [extracellular] + Galactose [extracellular] <-> H+ [cytosol] + Galactose [cytosol]. D-galactose transport in via proton symport, encoded by (1423757_._3_._peg_._2220 or 1423757_._3_._peg_._2221 or 1423757_._3_._peg_._2222) or 1423757_._3_._peg_._2433.
- H+ [extracellular] + Cytosine [extracellular] <-> H+ [cytosol] + Cytosine [cytosol]. cytosine transport in via proton symport, encoded by 1423757_._3_._peg_._1850 or 1423757_._3_._peg_._2270.
- H+ [extracellular] + Thiamin [extracellular] <-> H+ [cytosol] + Thiamin [cytosol]. Thiamine transporter, encoded by 1423757_._3_._peg_._1850 or 1423757_._3_._peg_._2270.
- L-Lysine [extracellular] + H+ [extracellular] <-> L-Lysine [cytosol] + H+ [cytosol]. L-lysine reversible transport via proton symport, encoded by 1423757_._3_._peg_._113.
- H2O [cytosol] + ATP [cytosol] + BET [extracellular] -> ADP [cytosol] + Phosphate [cytosol] + H+ [cytosol] + BET [cytosol]. Glycine betaine transport via ABC system (EC 3.A.1.12.-), encoded by ((1423757_._3_._peg_._2363 or 1423757_._3_._peg_._51) and (1423757_._3_._peg_._2363 or 1423757_._3_._peg_._52) and 1423757_._3_._peg_._53) or 1423757_._3_._peg_._53.
- H2O [cytosol] + ATP [cytosol] + Gly-Tyr [extracellular] -> ADP [cytosol] + Phosphate [cytosol] + H+ [cytosol] + Gly-Tyr [cytosol]. Gly-Try ABC transporters (EC 3.A.1.5.-), encoded by (1423757_._3_._peg_._181 or 1423757_._3_._peg_._575) or (1423757_._3_._peg_._183 or 1423757_._3_._peg_._578) or (1423757_._3_._peg_._182 or 1423757_._3_._peg_._574) or (1423757_._3_._peg_._1241 or 1423757_._3_._peg_._1644 or 1423757_._3_._peg_._1727 or 1423757_._3_._peg_._185 or 1423757_._3_._peg_._186 or 1423757_._3_._peg_._1889 or 1423757_._3_._peg_._2409 or 1423757_._3_._peg_._262 or 1423757_._3_._peg_._292 or 1423757_._3_._peg_._579).
- H2O [cytosol] + ATP [cytosol] + fe3 [extracellular] -> ADP [cytosol] + Phosphate [cytosol] + H+ [cytosol] + fe3 [cytosol]. ATP phosphohydrolase (ferric-ion-transporting) (EC 3.6.3.30, 7.2.2.e), no gene assigned.
- H+ [cytosol] + Na+ [extracellular] <-> H+ [extracellular] + Na+ [cytosol]. Proton sodium antiport, encoded by (1423757_._3_._peg_._1112 or 1423757_._3_._peg_._200) or (1423757_._3_._peg_._1337 or 1423757_._3_._peg_._652 or 1423757_._3_._peg_._934) or (1423757_._3_._peg_._1337 or 1423757_._3_._peg_._652 or 1423757_._3_._peg_._934).
- Mn2+ [extracellular] + H+ [extracellular] -> Mn2+ [cytosol] + H+ [cytosol]. manganese transport in via proton symport (EC 2.A.55.-.-), encoded by 1423757_._3_._peg_._1630 or 1423757_._3_._peg_._2235 or 1423757_._3_._peg_._600 or 1423757_._3_._peg_._602.
- Co2+ [cytosol] <-> Co2+ [extracellular]. cobalt transport in/out via permease (no H+), encoded by 1423757_._3_._peg_._1700 or 1423757_._3_._peg_._599.
- H2O [cytosol] + ATP [cytosol] + ARSENOBETAINE [extracellular] -> ADP [cytosol] + Phosphate [cytosol] + H+ [cytosol] + ARSENOBETAINE [cytosol]. arsenobetaine transport in via ABC system, encoded by (1423757_._3_._peg_._2363 or 1423757_._3_._peg_._51) and (1423757_._3_._peg_._2363 or 1423757_._3_._peg_._52) and 1423757_._3_._peg_._53.
- H2O [cytosol] + ATP [cytosol] + L-Methionine S-oxide [extracellular] -> ADP [cytosol] + Phosphate [cytosol] + H+ [cytosol] + L-Methionine S-oxide [cytosol]. L-methionine S-oxide transport via ABC system, encoded by (1423757_._3_._peg_._1278 or 1423757_._3_._peg_._869) and (1423757_._3_._peg_._1279 or 1423757_._3_._peg_._868).
- Cl- [cytosol] <-> Cl- [extracellular]. chlorideion transport out via diffusion, encoded by 1423757_._3_._peg_._2564.
- 2-Oxoglutarate [extracellular] + H+ [extracellular] <-> 2-Oxoglutarate [cytosol] + H+ [cytosol]. Transport of a-ketoglutarate, extracellular (EC 2.A.1.6.-), encoded by 1423757_._3_._peg_._2227.
- H2O [cytosol] + ATP [cytosol] + Hg2+ [cytosol] -> ADP [cytosol] + Phosphate [cytosol] + H+ [cytosol] + Hg2+ [extracellular]. Mercury (Hg+2) ABC transporter, encoded by 1423757_._3_._peg_._2070 or 1423757_._3_._peg_._2561 or 1423757_._3_._peg_._2563 or 1423757_._3_._peg_._724.
- H2O [cytosol] + ATP [cytosol] + Ala-Leu [extracellular] -> ADP [cytosol] + Phosphate [cytosol] + H+ [cytosol] + Ala-Leu [cytosol]. oligopeptide-transporting ATPase (EC 3.6.3.23, 3.A.1.5.-), encoded by (1423757_._3_._peg_._181 or 1423757_._3_._peg_._575) or (1423757_._3_._peg_._183 or 1423757_._3_._peg_._578) or (1423757_._3_._peg_._182 or 1423757_._3_._peg_._574) or (1423757_._3_._peg_._1241 or 1423757_._3_._peg_._1644 or 1423757_._3_._peg_._1727 or 1423757_._3_._peg_._185 or 1423757_._3_._peg_._186 or 1423757_._3_._peg_._1889 or 1423757_._3_._peg_._2409 or 1423757_._3_._peg_._262 or 1423757_._3_._peg_._292 or 1423757_._3_._peg_._579).
- H2O [cytosol] + ATP [cytosol] + gly-asp-L [extracellular] -> ADP [cytosol] + Phosphate [cytosol] + H+ [cytosol] + gly-asp-L [cytosol]. oligopeptide-transporting ATPase (EC 3.6.3.23), encoded by (1423757_._3_._peg_._181 or 1423757_._3_._peg_._575) or (1423757_._3_._peg_._183 or 1423757_._3_._peg_._578) or (1423757_._3_._peg_._182 or 1423757_._3_._peg_._574) or (1423757_._3_._peg_._1241 or 1423757_._3_._peg_._1644 or 1423757_._3_._peg_._1727 or 1423757_._3_._peg_._185 or 1423757_._3_._peg_._186 or 1423757_._3_._peg_._1889 or 1423757_._3_._peg_._2409 or 1423757_._3_._peg_._262 or 1423757_._3_._peg_._292 or 1423757_._3_._peg_._579).
- 0.5 O2 [cytosol] + 2 H+ [cytosol] + Menaquinol 8 [cytosol] -> H2O [cytosol] + 2 H+ [extracellular] + Menaquinone 8 [cytosol]. cytochrome oxidase bd (menaquinol-8: 2 protons), encoded by 1423757_._3_._peg_._1864 or 1423757_._3_._peg_._1865.
- H+ [extracellular] + HYXN [extracellular] <-> H+ [cytosol] + HYXN [cytosol]. Hypoxanthine ion-coupled transport, encoded by 1423757_._3_._peg_._1018.
- H2O [cytosol] + ATP [cytosol] + crotonobetaine [extracellular] -> ADP [cytosol] + Phosphate [cytosol] + H+ [cytosol] + crotonobetaine [cytosol]. Crotono-betaine ABC transport, encoded by (1423757_._3_._peg_._2363 or 1423757_._3_._peg_._51) and (1423757_._3_._peg_._2363 or 1423757_._3_._peg_._52) and 1423757_._3_._peg_._53.
- H2O [cytosol] + ATP [cytosol] + gly-pro-L [extracellular] -> ADP [cytosol] + Phosphate [cytosol] + H+ [cytosol] + gly-pro-L [cytosol]. Dipeptide transport via ABC system (gly-pro-L) (EC 3.A.1.5.-), encoded by (1423757_._3_._peg_._181 or 1423757_._3_._peg_._575) or (1423757_._3_._peg_._183 or 1423757_._3_._peg_._578) or (1423757_._3_._peg_._182 or 1423757_._3_._peg_._574) or (1423757_._3_._peg_._1241 or 1423757_._3_._peg_._1644 or 1423757_._3_._peg_._1727 or 1423757_._3_._peg_._185 or 1423757_._3_._peg_._186 or 1423757_._3_._peg_._1889 or 1423757_._3_._peg_._2409 or 1423757_._3_._peg_._262 or 1423757_._3_._peg_._292 or 1423757_._3_._peg_._579).
- H2O [cytosol] + ATP [cytosol] + Gly-Leu [extracellular] -> ADP [cytosol] + Phosphate [cytosol] + H+ [cytosol] + Gly-Leu [cytosol]. Gly-Leu ABC transporters (EC 3.A.1.5.-), encoded by (1423757_._3_._peg_._181 or 1423757_._3_._peg_._575) or (1423757_._3_._peg_._183 or 1423757_._3_._peg_._578) or (1423757_._3_._peg_._182 or 1423757_._3_._peg_._574) or (1423757_._3_._peg_._1241 or 1423757_._3_._peg_._1644 or 1423757_._3_._peg_._1727 or 1423757_._3_._peg_._185 or 1423757_._3_._peg_._186 or 1423757_._3_._peg_._1889 or 1423757_._3_._peg_._2409 or 1423757_._3_._peg_._262 or 1423757_._3_._peg_._292 or 1423757_._3_._peg_._579).
- H2O [cytosol] + ATP [cytosol] + BIOT [extracellular] -> ADP [cytosol] + Phosphate [cytosol] + H+ [cytosol] + BIOT [cytosol]. Biotin ABC transporter, encoded by 1423757_._3_._peg_._31.
- O2 [extracellular] <-> O2 [cytosol]. O2 transport via diffusion, no gene assigned.
- H2O [cytosol] + ATP [cytosol] + gly-glu-L [extracellular] -> ADP [cytosol] + Phosphate [cytosol] + H+ [cytosol] + gly-glu-L [cytosol]. Dipeptide transport via ABC system (gly-glu), encoded by (1423757_._3_._peg_._181 or 1423757_._3_._peg_._575) or (1423757_._3_._peg_._183 or 1423757_._3_._peg_._578) or (1423757_._3_._peg_._182 or 1423757_._3_._peg_._574) or (1423757_._3_._peg_._1241 or 1423757_._3_._peg_._1644 or 1423757_._3_._peg_._1727 or 1423757_._3_._peg_._185 or 1423757_._3_._peg_._186 or 1423757_._3_._peg_._1889 or 1423757_._3_._peg_._2409 or 1423757_._3_._peg_._262 or 1423757_._3_._peg_._292 or 1423757_._3_._peg_._579).
- H2O [cytosol] + ATP [cytosol] + Ala-Gln [extracellular] -> ADP [cytosol] + Phosphate [cytosol] + H+ [cytosol] + Ala-Gln [cytosol]. oligopeptide-transporting ATPase (EC 3.6.3.23, 3.A.1.5.-), encoded by (1423757_._3_._peg_._181 or 1423757_._3_._peg_._575) or (1423757_._3_._peg_._183 or 1423757_._3_._peg_._578) or (1423757_._3_._peg_._182 or 1423757_._3_._peg_._574) or (1423757_._3_._peg_._1241 or 1423757_._3_._peg_._1644 or 1423757_._3_._peg_._1727 or 1423757_._3_._peg_._185 or 1423757_._3_._peg_._186 or 1423757_._3_._peg_._1889 or 1423757_._3_._peg_._2409 or 1423757_._3_._peg_._262 or 1423757_._3_._peg_._292 or 1423757_._3_._peg_._579).
- H+ [extracellular] + Uracil [extracellular] <-> H+ [cytosol] + Uracil [cytosol]. Uracil permease (EC 2.A.40.-.-), encoded by 1423757_._3_._peg_._1850 or 1423757_._3_._peg_._2270.
- H2O [cytosol] + ATP [cytosol] + met-L-ala-L [extracellular] -> ADP [cytosol] + Phosphate [cytosol] + H+ [cytosol] + met-L-ala-L [cytosol]. Dipeptide transport via ABC system (met-ala) (EC 3.A.1.5.-), encoded by (1423757_._3_._peg_._181 or 1423757_._3_._peg_._575) or (1423757_._3_._peg_._183 or 1423757_._3_._peg_._578) or (1423757_._3_._peg_._182 or 1423757_._3_._peg_._574) or (1423757_._3_._peg_._1241 or 1423757_._3_._peg_._1644 or 1423757_._3_._peg_._1727 or 1423757_._3_._peg_._185 or 1423757_._3_._peg_._186 or 1423757_._3_._peg_._1889 or 1423757_._3_._peg_._2409 or 1423757_._3_._peg_._262 or 1423757_._3_._peg_._292 or 1423757_._3_._peg_._579).
- H2O [cytosol] + ATP [cytosol] + gly-asn-L [extracellular] -> ADP [cytosol] + Phosphate [cytosol] + H+ [cytosol] + gly-asn-L [cytosol]. Dipeptide transport via ABC system (gly-asn) (EC 3.A.1.5.-), encoded by (1423757_._3_._peg_._181 or 1423757_._3_._peg_._575) or (1423757_._3_._peg_._183 or 1423757_._3_._peg_._578) or (1423757_._3_._peg_._182 or 1423757_._3_._peg_._574) or (1423757_._3_._peg_._1241 or 1423757_._3_._peg_._1644 or 1423757_._3_._peg_._1727 or 1423757_._3_._peg_._185 or 1423757_._3_._peg_._186 or 1423757_._3_._peg_._1889 or 1423757_._3_._peg_._2409 or 1423757_._3_._peg_._262 or 1423757_._3_._peg_._292 or 1423757_._3_._peg_._579).
- K+ [extracellular] <-> K+ [cytosol]. Potassium uptake (EC 1.A.1.-.-), encoded by 1423757_._3_._peg_._806.
- H2O [cytosol] + ATP [cytosol] + Ala-His [extracellular] -> ADP [cytosol] + Phosphate [cytosol] + H+ [cytosol] + Ala-His [cytosol]. oligopeptide-transporting ATPase (EC 3.6.3.23, 3.A.1.5.-), encoded by (1423757_._3_._peg_._181 or 1423757_._3_._peg_._575) or (1423757_._3_._peg_._183 or 1423757_._3_._peg_._578) or (1423757_._3_._peg_._182 or 1423757_._3_._peg_._574) or (1423757_._3_._peg_._1241 or 1423757_._3_._peg_._1644 or 1423757_._3_._peg_._1727 or 1423757_._3_._peg_._185 or 1423757_._3_._peg_._186 or 1423757_._3_._peg_._1889 or 1423757_._3_._peg_._2409 or 1423757_._3_._peg_._262 or 1423757_._3_._peg_._292 or 1423757_._3_._peg_._579).
- H2O [cytosol] + ATP [cytosol] + Thiamin [extracellular] -> ADP [cytosol] + Phosphate [cytosol] + H+ [cytosol] + Thiamin [cytosol]. thiamine transport via ABC system (EC 7.6.2.p), encoded by 1423757_._3_._peg_._1569.
- CO2 [extracellular] <-> CO2 [cytosol]. CO2 transporter via diffusion, no gene assigned.
- PAN [extracellular] + Na+ [extracellular] -> PAN [cytosol] + Na+ [cytosol]. Pantothenate sodium symporter, no gene assigned.
- H2O [cytosol] + ATP [cytosol] + Spermidine [extracellular] -> ADP [cytosol] + Phosphate [cytosol] + H+ [cytosol] + Spermidine [cytosol]. spermidine transport via ABC system (EC 3.6.3.31), no gene assigned.
- Nicotinamide ribonucleotide [extracellular] -> Nicotinamide ribonucleotide [cytosol]. NMN permease, no gene assigned.
- L-Tryptophan [extracellular] + H+ [extracellular] -> L-Tryptophan [cytosol] + H+ [cytosol]. L-tryptophan transport in via proton symport (EC 2.A.3.1.-), no gene assigned.
- H+ [extracellular] + Folate [extracellular] -> H+ [cytosol] + Folate [cytosol]. folate transport via proton simport, no gene assigned.
- H+ [extracellular] + 4-Hydroxybenzoate [extracellular] -> H+ [cytosol] + 4-Hydroxybenzoate [cytosol]. 4-Hydroxybenzoate transport via proton symport, no gene assigned.
- H+ [extracellular] + L-Isoleucine [extracellular] -> H+ [cytosol] + L-Isoleucine [cytosol]. Branched chain amino acid:H+ symporter (Isoleucine), no gene assigned.
- Ca2+ [extracellular] + H+ [cytosol] -> Ca2+ [cytosol] + H+ [extracellular]. calcium transport in/out via proton antiporter (EC 2.A.19.-.-), no gene assigned.
- Sulfate [extracellular] + H+ [extracellular] -> Sulfate [cytosol] + H+ [cytosol]. sulfate transport in via proton symport (EC 2.A.53.-.-), no gene assigned.
- H+ [extracellular] + ocdca [extracellular] -> H+ [cytosol] + ocdca [cytosol]. Octadecanoate transport via proton symport, no gene assigned.
- H2O [cytosol] + ATP [cytosol] + Heme [extracellular] -> ADP [cytosol] + Phosphate [cytosol] + Heme [cytosol] + H+ [cytosol]. Heme transport via ABC system, no gene assigned.
- Menaquinone 7 [extracellular] -> Menaquinone 7 [cytosol]. Menaquinone transport, no gene assigned.
- H2O [cytosol] + ATP [cytosol] + Cu2+ [extracellular] -> ADP [cytosol] + Phosphate [cytosol] + Cu2+ [cytosol] + H+ [cytosol]. Copper transport via ABC system, encoded by 1423757_._3_._peg_._2070 or 1423757_._3_._peg_._2561 or 1423757_._3_._peg_._2563 or 1423757_._3_._peg_._724.
- H2O [cytosol] + ATP [cytosol] + Cu2+ [cytosol] -> ADP [cytosol] + Phosphate [cytosol] + Cu2+ [extracellular] + H+ [cytosol]. Copper-transporting ATPase (EC 3.6.3.-, 3.6.3.4, 3.A.3.-.-), encoded by 1423757_._3_._peg_._2070 or 1423757_._3_._peg_._2561 or 1423757_._3_._peg_._2563 or 1423757_._3_._peg_._724.
- H2O [cytosol] + ATP [cytosol] + Mg [extracellular] -> ADP [cytosol] + Phosphate [cytosol] + H+ [cytosol] + Mg [cytosol]. Mg2+-importing ATPase (EC 3.6.3.2, 7.2.2.m), no gene assigned.
- Mg [cytosol] <-> Mg [extracellular]. magnesium transport in/out via permease (no H+) (EC 1.A.35.-.-), encoded by 1423757_._3_._peg_._1700 or 1423757_._3_._peg_._599.

Genes: 1423757_._3_._peg_._1864, 1423757_._3_._peg_._1278, 1423757_._3_._peg_._869, 1423757_._3_._peg_._1279, 1423757_._3_._peg_._868, 1423757_._3_._peg_._2070, 1423757_._3_._peg_._2561, 1423757_._3_._peg_._2563, 1423757_._3_._peg_._724, 1423757_._3_._peg_._1609, 1423757_._3_._peg_._2201, 1423757_._3_._peg_._675, 1423757_._3_._peg_._792, 1423757_._3_._peg_._181, 1423757_._3_._peg_._575, 1423757_._3_._peg_._183, 1423757_._3_._peg_._578, 1423757_._3_._peg_._182, 1423757_._3_._peg_._574, 1423757_._3_._peg_._1241, 1423757_._3_._peg_._1644, 1423757_._3_._peg_._1727, 1423757_._3_._peg_._185, 1423757_._3_._peg_._186, 1423757_._3_._peg_._1889, 1423757_._3_._peg_._2409, 1423757_._3_._peg_._262, 1423757_._3_._peg_._292, 1423757_._3_._peg_._579, 1423757_._3_._peg_._5, 1423757_._3_._peg_._2257, 1423757_._3_._peg_._2255, 1423757_._3_._peg_._2256, 1423757_._3_._peg_._370, 1423757_._3_._peg_._2220, 1423757_._3_._peg_._2221, 1423757_._3_._peg_._2222, 1423757_._3_._peg_._30, 1423757_._3_._peg_._1624, 1423757_._3_._peg_._1348, 1423757_._3_._peg_._627, 1423757_._3_._peg_._714, 1423757_._3_._peg_._715, 1423757_._3_._peg_._280, 1423757_._3_._peg_._1116, 1423757_._3_._peg_._1117, 1423757_._3_._peg_._1163, 1423757_._3_._peg_._1164, 1423757_._3_._peg_._1118, 1423757_._3_._peg_._1165, 1423757_._3_._peg_._1119, 1423757_._3_._peg_._1166, 1423757_._3_._peg_._1120, 1423757_._3_._peg_._1167, 1423757_._3_._peg_._1651, 1423757_._3_._peg_._1865, 1423757_._3_._peg_._416, 1423757_._3_._peg_._930, 1423757_._3_._peg_._1451, 1423757_._3_._peg_._214, 1423757_._3_._peg_._1288, 1423757_._3_._peg_._313, 1423757_._3_._peg_._2363, 1423757_._3_._peg_._51, 1423757_._3_._peg_._52, 1423757_._3_._peg_._53, 1423757_._3_._peg_._1358, 1423757_._3_._peg_._605, 1423757_._3_._peg_._1850, 1423757_._3_._peg_._2270, 1423757_._3_._peg_._437, 1423757_._3_._peg_._2433, 1423757_._3_._peg_._510, 1423757_._3_._peg_._512, 1423757_._3_._peg_._513, 1423757_._3_._peg_._113, 1423757_._3_._peg_._1112, 1423757_._3_._peg_._200, 1423757_._3_._peg_._1337, 1423757_._3_._peg_._652, 1423757_._3_._peg_._934, 1423757_._3_._peg_._1630, 1423757_._3_._peg_._2235, 1423757_._3_._peg_._600, 1423757_._3_._peg_._602, 1423757_._3_._peg_._1700, 1423757_._3_._peg_._599, 1423757_._3_._peg_._2564, 1423757_._3_._peg_._2227, 1423757_._3_._peg_._1018, 1423757_._3_._peg_._31, 1423757_._3_._peg_._806, 1423757_._3_._peg_._1569